One subsystem of AGORA2 Escherichia coli 2845650, a genome-scale metabolic model of Escherichia coli 2845650, version 2.01: 13 reactions and 11 genes.

1. ATP:Pantothenate 4-Phosphotransferase, EC 2.7.1.33
   ATP + pantetheine <=> ADP + H+ + Pantetheine 4-phosphate  (cytosol)
   Genes: 1116125.3.4686_7.peg

2. Phosphopantetheine Adenylyltransferase (Ec 2.7.7.3)
   ATP + H+ + Pantetheine 4-phosphate => Dephospho-CoA + Diphosphate  (cytosol)
   Genes: 1116125.3.4235_15.peg

3. Dephospho Coenzyme A Kinase, EC 2.7.1.24
   ATP + Dephospho-CoA => ADP + CoA + H+  (cytosol)
   Genes: 1116125.3.314_12.peg

4. 2 dehydropantoate formaldehyde lyase 3 methyl 2 oxobutanoate forming
   2-Dehydropantoate <=> 3-methyl-2-oxobutanoate + formaldehyde  (cytosol)
   Genes: EC2845650_RS24020

5. 3-methyl-2-oxobutanoate hydroxymethyltransferase, EC 2.1.2.11
   3-methyl-2-oxobutanoate + H2O + 5,10-Methylenetetrahydrofolate => 2-Dehydropantoate + 5,6,7,8-Tetrahydrofolate  (cytosol)
   Genes: 1116125.3.346.peg

6. 2-dehydropantoate 2-reductase, EC 1.1.1.169
   2-Dehydropantoate + H+ + NADPH => NADP+ + (R)-Pantoate  (cytosol)
   Genes: 1116125.3.634.peg

7. pantothenate synthase, EC 6.3.2.1
   beta-alanine + ATP + (R)-Pantoate => AMP + H+ + (R)-Pantothenate + Diphosphate  (cytosol)
   Genes: 1116125.3.345.peg

8. Pantothenate Kinase, EC 2.7.1.33
   ATP + (R)-Pantothenate => D-4-Phosphopantothenate + ADP + H+  (cytosol)
   Genes: 1116125.3.4686_7.peg

9. Phosphopantothenate-Cysteine Ligase, EC 6.3.2.-, 6.3.2.5
   D-4-Phosphopantothenate + ATP + L-cysteine => N-((R)-4-Phosphopantothenoyl)-L-cysteine + AMP + H+ + Diphosphate  (cytosol)
   Genes: EC2845650_RS21570

10. Phosphopantothenoylcysteine Decarboxylase, EC 4.1.1.36
   N-((R)-4-Phosphopantothenoyl)-L-cysteine + H+ => CO2 + Pantetheine 4-phosphate  (cytosol)
   Genes: 1116125.3.4240.peg

11. (R)-4-Phosphopantothenate:L-Cysteine Ligase Ec:6.3.2.5
   D-4-Phosphopantothenate + CTP + L-cysteine => N-((R)-4-Phosphopantothenoyl)-L-cysteine + CMP + H+ + Diphosphate  (cytosol)
   Genes: 1116125.3.4240.peg

12. acyl-carrier protein synthase, EC 2.7.8.7
   apoprotein + CoA => acyl carrier protein + H+ + adenosine 3,5-bismonophosphate(4-)  (cytosol)
   Genes: EC2845650_RS15855

13. [acyl-carrier-protein] phosphodiesterase, EC 3.1.4.14
   acyl carrier protein + H2O => apoprotein + H+ + Pantetheine 4-phosphate  (cytosol)
   Genes: EC2845650_RS03145

Genes: EC2845650_RS24020, EC2845650_RS15855, EC2845650_RS03145, 1116125.3.314_12.peg, 1116125.3.634.peg, 1116125.3.346.peg, 1116125.3.345.peg, 1116125.3.4686_7.peg, 1116125.3.4240.peg, EC2845650_RS21570, 1116125.3.4235_15.peg

Subsystem: CoA synthesis